Pathway: Biosynthesis of nucleotide sugars - Thalassovita gelatinovora
KEGG pathway tgl01250
Organism: Thalassovita gelatinovora (Prokaryotes > Bacteria > Alphaproteobacteria > Thalassovita)
Projected from a reference pathway through KEGG orthologs, so not all of it need apply to this organism.
Class: Pathway map

[UDP-MurNAc biosynthesis, Fru-6P => UDP-MurNAc (module M00995, complete in this genome)]
1. D-Fructose 6-phosphate => D-Glucosamine 6-phosphate. L-Glutamine + D-Fructose 6-phosphate <=> L-Glutamate + D-Glucosamine 6-phosphate (R00768, EC 2.6.1.16). Catalysed by glutamine---fructose-6-phosphate transaminase (isomerizing): glmS (HFZ77_04845).
2. D-Glucosamine 6-phosphate => alpha-D-Glucosamine 1-phosphate. alpha-D-Glucosamine 1-phosphate <=> D-Glucosamine 6-phosphate (R02060, EC 5.4.2.10). Catalysed by phosphoglucosamine mutase: HFZ77_11375.
3. alpha-D-Glucosamine 1-phosphate => N-Acetyl-alpha-D-glucosamine 1-phosphate. Acetyl-CoA + alpha-D-Glucosamine 1-phosphate <=> CoA + N-Acetyl-alpha-D-glucosamine 1-phosphate (R05332, EC 2.3.1.157). Catalysed by bifunctional UDP-N-acetylglucosamine pyrophosphorylase / glucosamine-1-phosphate N-acetyltransferase: glmU (HFZ77_04840).
4. N-Acetyl-alpha-D-glucosamine 1-phosphate => UDP-N-acetyl-alpha-D-glucosamine. UTP + N-Acetyl-alpha-D-glucosamine 1-phosphate <=> Diphosphate + UDP-N-acetyl-alpha-D-glucosamine (R00416, EC 2.7.7.23). Catalysed by bifunctional UDP-N-acetylglucosamine pyrophosphorylase / glucosamine-1-phosphate N-acetyltransferase: glmU.
5. UDP-N-acetyl-alpha-D-glucosamine => UDP-N-acetyl-3-(1-carboxyvinyl)-D-glucosamine. Phosphoenolpyruvate + UDP-N-acetyl-alpha-D-glucosamine <=> UDP-N-acetyl-3-(1-carboxyvinyl)-D-glucosamine + Orthophosphate (R00660, EC 2.5.1.7). Catalysed by UDP-N-acetylglucosamine 1-carboxyvinyltransferase: murA (HFZ77_06515).
6. UDP-N-acetyl-3-(1-carboxyvinyl)-D-glucosamine => UDP-N-acetylmuramate. UDP-N-acetylmuramate + NAD+ <=> UDP-N-acetyl-3-(1-carboxyvinyl)-D-glucosamine + NADH + H+ (R03191, EC 1.3.1.98). Catalysed by UDP-N-acetylmuramate dehydrogenase: murB (HFZ77_05355). Alternatively: UDP-N-acetylmuramate + NADP+ <=> UDP-N-acetyl-3-(1-carboxyvinyl)-D-glucosamine + NADPH + H+ (R03192, EC 1.3.1.98). Catalysed by UDP-N-acetylmuramate dehydrogenase: murB.

[dTDP-L-Rha biosynthesis, Glc-1P => dTDP-L-Rha (module M00793, complete in this genome)]
1. D-Glucose 1-phosphate => dTDP-glucose. dTTP + D-Glucose 1-phosphate <=> Diphosphate + dTDP-glucose (R02328, EC 2.7.7.24). Catalysed by glucose-1-phosphate thymidylyltransferase: rfbA (HFZ77_19100).
2. dTDP-glucose => dTDP-4-oxo-6-deoxy-D-glucose. dTDP-glucose <=> dTDP-4-oxo-6-deoxy-D-glucose + H2O (R06513, EC 4.2.1.46). Catalysed by dTDP-glucose 4,6-dehydratase: rfbB (HFZ77_19110).
3. dTDP-4-oxo-6-deoxy-D-glucose <=> dTDP-4-dehydro-beta-L-rhamnose (R06514, EC 5.1.3.13). Catalysed by dTDP-4-dehydrorhamnose 3,5-epimerase: rfbC (HFZ77_19115).
4. dTDP-4-dehydro-beta-L-rhamnose => dTDP-L-rhamnose. dTDP-L-rhamnose + NADP+ <=> dTDP-4-dehydro-beta-L-rhamnose + NADPH + H+ (R02777, EC 1.1.1.133). Catalysed by dTDP-4-dehydrorhamnose reductase: rfbD (HFZ77_19105).

[UDP-Glc biosynthesis, Glc => UDP-Glc (module M00549, complete in this genome)]
1. alpha-D-Glucose => alpha-D-Glucose 6-phosphate. ATP + alpha-D-Glucose <=> ADP + alpha-D-Glucose 6-phosphate (R01786, EC 2.7.1.2). Catalysed by glucokinase: HFZ77_18460.
2. alpha-D-Glucose 6-phosphate => D-Glucose 1-phosphate. D-Glucose 1-phosphate <=> alpha-D-Glucose 6-phosphate (R00959, EC 5.4.2.2). Catalysed by phosphomannomutase / phosphoglucomutase: HFZ77_08570.
3. D-Glucose 1-phosphate => UDP-glucose. UTP + D-Glucose 1-phosphate <=> Diphosphate + UDP-glucose (R00289, EC 2.7.7.9). Catalysed by UTP--glucose-1-phosphate uridylyltransferase: galU (HFZ77_11820).

[UDP-Xyl/L-Ara biosynthesis, UDP-Glc => UDP-Xyl => UDP-L-Ala (module M00997, complete in this genome)]
1. UDP-glucose => UDP-glucuronate. UDP-glucose + H2O + 2 NAD+ <=> UDP-glucuronate + 2 NADH + 2 H+ (R00286, EC 1.1.1.22). Catalysed by UDPglucose 6-dehydrogenase: HFZ77_18985.
2. UDP-glucuronate => UDP-D-xylose. UDP-glucuronate <=> UDP-D-xylose + CO2 (R01384, EC 4.1.1.35). Catalysed by UDP-glucuronate decarboxylase: HFZ77_16915.
3. UDP-D-xylose <=> UDP-L-arabinose. UDP-L-arabinose <=> UDP-D-xylose (R01473, EC 5.1.3.5). Catalysed by UDP-arabinose 4-epimerase: galE (HFZ77_16920).

[GDP-Man biosynthesis, Fru-6P => GDP-Man (module M01000, complete in this genome)]
1. D-Fructose 6-phosphate <=> D-Mannose 6-phosphate. D-Mannose 6-phosphate <=> D-Fructose 6-phosphate (R00772, EC 5.3.1.8). Catalysed by mannose-1-phosphate guanylyltransferase / mannose-6-phosphate isomerase: HFZ77_18990.
2. D-Mannose 6-phosphate <=> D-Mannose 1-phosphate (R01818, EC 5.4.2.8). Catalysed by phosphomannomutase / phosphoglucomutase: HFZ77_08570.
3. D-Mannose 1-phosphate => GDP-mannose. GTP + D-Mannose 1-phosphate <=> Diphosphate + GDP-mannose (R00885, EC 2.7.7.13). Catalysed by mannose-1-phosphate guanylyltransferase / mannose-6-phosphate isomerase: HFZ77_18990.

[GDP-L-Fuc biosynthesis, GDP-Man => GDP-L-Fuc (module M01016, complete in this genome)]
1. GDP-mannose => GDP-4-dehydro-6-deoxy-D-mannose. GDP-mannose <=> GDP-4-dehydro-6-deoxy-D-mannose + H2O (R00888, EC 4.2.1.47). Catalysed by GDPmannose 4,6-dehydratase: gmd (HFZ77_19010).
2. GDP-4-dehydro-6-deoxy-D-mannose => GDP-L-fucose. GDP-L-fucose + NADP+ <=> GDP-4-dehydro-6-deoxy-D-mannose + NADPH + H+ (R05692, EC 1.1.1.271). Catalysed by GDP-L-fucose synthase: HFZ77_18995.

[CMP-KDO biosynthesis, ribulose-5P => CMP-KDO (module M00063, partly present)]
1. D-Ribulose 5-phosphate => D-Arabinose 5-phosphate. D-Arabinose 5-phosphate <=> D-Ribulose 5-phosphate (R01530, EC 5.3.1.13). Catalysed by arabinose-5-phosphate isomerase: HFZ77_19095.
2. D-Arabinose 5-phosphate => 3-Deoxy-D-manno-octulosonate 8-phosphate. 3-Deoxy-D-manno-octulosonate 8-phosphate + Orthophosphate <=> Phosphoenolpyruvate + D-Arabinose 5-phosphate + H2O (R03254, EC 2.5.1.55). Catalysed by 2-dehydro-3-deoxyphosphooctonate aldolase (KDO 8-P synthase): kdsA (HFZ77_19085).
3. 3-Deoxy-D-manno-octulosonate 8-phosphate => 3-Deoxy-D-manno-octulosonate. Reaction R03350. No gene is listed for this step.
4. 3-Deoxy-D-manno-octulosonate => CMP-3-deoxy-D-manno-octulosonate. CTP + 3-Deoxy-D-manno-octulosonate <=> Diphosphate + CMP-3-deoxy-D-manno-octulosonate (R03351, EC 2.7.7.38). Catalysed by 3-deoxy-manno-octulosonate cytidylyltransferase (CMP-KDO synthetase): HFZ77_19090.

[UDP-MurNAc biosynthesis, anhMurNAc => UDP-MurNAc (module M00996, partly present)]
1. 1,6-Anhydro-N-acetyl-beta-muramate => N-Acetylmuramic acid 6-phosphate. ATP + 1,6-Anhydro-N-acetyl-beta-muramate + H2O <=> ADP + N-Acetylmuramic acid 6-phosphate (R12755, EC 2.7.1.170). Catalysed by anhydro-N-acetylmuramic acid kinase: HFZ77_02320.
2. N-Acetylmuramic acid 6-phosphate => N-Acetylmuramate. Reaction R11785. No gene is listed for this step.
3. N-Acetylmuramate => N-Acetylmuramic acid alpha-1-phosphate. N-Acetylmuramate + ATP <=> N-Acetylmuramic acid alpha-1-phosphate + ADP (R11024, EC 2.7.1.221). Catalysed by N-acetylmuramate 1-kinase: HFZ77_11430.
4. N-Acetylmuramic acid alpha-1-phosphate => UDP-N-acetylmuramate. N-Acetylmuramic acid alpha-1-phosphate + UTP <=> UDP-N-acetylmuramate + Diphosphate (R11025, EC 2.7.7.99). Catalysed by N-acetyl-alpha-D-muramate 1-phosphate uridylyltransferase: HFZ77_11435.

[Further reactions]
* UDP-glucose <=> UDP-alpha-D-galactose (R00291, EC 5.1.3.2). Catalysed by UDP-glucose 4-epimerase: HFZ77_16310, galE (HFZ77_19035).
* alpha-D-Glucose 6-phosphate <=> D-Fructose 6-phosphate (R13199, EC 5.3.1.9). Catalysed by glucose-6-phosphate isomerase: pgi (HFZ77_02340).
* N-Acetyl-D-glucosamine => N-Acetyl-alpha-D-glucosamine 1-phosphate. N-Acetyl-D-glucosamine + ATP <=> N-Acetyl-alpha-D-glucosamine 1-phosphate + ADP (R08968, EC 2.7.1.162, 2.7.1.-). Catalysed by N-acetylmuramate 1-kinase: HFZ77_11430.

[Modules complete in this genome]
* UDP-Glc biosynthesis, Glc => UDP-Glc (M00549)
* dTDP-L-Rha biosynthesis, Glc-1P => dTDP-L-Rha (M00793)
* UDP-GlcNAc biosynthesis, prokaryotes, Fru-6P => UDP-GlcNAc (M00909)
* UDP-MurNAc biosynthesis, Fru-6P => UDP-MurNAc (M00995)
* GDP-L-Fuc biosynthesis, GDP-Man => GDP-L-Fuc (M01016)
* UDP-Xyl/L-Ara biosynthesis, UDP-Glc => UDP-Xyl => UDP-L-Ala (M00997)
* GDP-Man biosynthesis, Fru-6P => GDP-Man (M01000)
